AGORA2 Acinetobacter radioresistens NIPH 2130: Benzoate degradation
Organism: Acinetobacter radioresistens NIPH 2130
8 reactions and 13 genes.

1. 2-Oxo-2,5-dihydrofuran-5-acetate delta3-delat2-isomerase (25K5O2AI), EC 5.3.3.4
   Muconolactone ⇌ 5-Oxo-4,5-dihydrofuran-2-acetate  (cytosol)
   Genes: g.31202.CDS.2169 or g.31202.CDS.795
   MetaNetX MNXR3657

2. 3-oxoadipate enol-lactone hydrolase (OXOAEL), EC 3.1.1.24
   5-Oxo-4,5-dihydrofuran-2-acetate + Water → 3-Oxoadipate + proton  (cytosol)
   Genes: g.31202.CDS.2901
   MetaNetX MNXR4008

3. benzoate 1,2-dioxygenase (BZ12DOX), EC 1.14.12.10
   benzoate + proton + Nicotinamide adenine dinucleotide - reduced + O2 → cis-1,2-dihydroxycyclohexa-3,5-diene-1-carboxylate + Nicotinamide adenine dinucleotide  (cytosol)
   Genes: g.31202.CDS.2427 or (g.31202.CDS.465 or g.31202.CDS.2852 or g.31202.CDS.2714)
   MetaNetX MNXR986

4. 1,2-dihydrodihydroxybenzoate dehydrogenase (BZDIOLDH), EC 1.3.1.25
   cis-1,2-dihydroxycyclohexa-3,5-diene-1-carboxylate + Nicotinamide adenine dinucleotide → Catechol + Carbon dioxide + proton + Nicotinamide adenine dinucleotide - reduced  (cytosol)
   Genes: g.31202.CDS.2733
   MetaNetX MNXR989

5. catechol 1,2-dioxygenase (CATDOX), EC 1.13.11.1
   Catechol + O2 → cis,cis-Muconate + proton  (cytosol)
   Genes: (g.31202.CDS.1939 or g.31202.CDS.602 or g.31202.CDS.2145) or (g.31202.CDS.602 or g.31202.CDS.1939 or g.31202.CDS.2145)
   MetaNetX MNXR1048

6. muconate cycloisomerase (MUCCYCI), EC 5.5.1.1
   cis,cis-Muconate + proton ⇌ mucolactone  (cytosol)
   Genes: g.31202.CDS.2262
   MetaNetX MNXR3656

7. Benzoate 1,2-dioxygenase, NADP (BZ12DOXy), EC 1.14.12.10
   benzoate + proton + Nicotinamide adenine dinucleotide phosphate - reduced + O2 → cis-1,2-dihydroxycyclohexa-3,5-diene-1-carboxylate + Nicotinamide adenine dinucleotide phosphate  (cytosol)
   Genes: g.31202.CDS.2427 or (g.31202.CDS.465 or g.31202.CDS.2852 or g.31202.CDS.2714)
   MetaNetX MNXR16233

8. 4-carboxymuconolactone decarboxylase (CMLDC), EC 4.1.1.44
   2-Carboxy-2,5-dihydro-5-oxofuran-2-acetate + proton → 5-Oxo-4,5-dihydrofuran-2-acetate + Carbon dioxide  (cytosol)
   Genes: g.31202.CDS.2144
   MetaNetX MNXR228